One subsystem of Model Exported from COBRA Toolbox (hongzhonglu/yeast_GEM_multi_omics_analysis), a genome-scale metabolic model of Saccharomyces cerevisiae S288C: 27 reactions and 22 genes.

- ATP + L-aspartate → 4-phospho-L-aspartate + ADP in the cytoplasm. aspartate kinase, encoded by HOM3.
- 4-phospho-L-aspartate + H+ + NADPH → L-aspartate 4-semialdehyde + NADP(+) + phosphate in the cytoplasm. aspartate-semialdehyde dehydrogenase, encoded by HOM2.
- H+ + L-aspartate 4-semialdehyde + NADH → L-homoserine + NAD in the cytoplasm. homoserine dehydrogenase (NADH), encoded by HOM6.
- ATP + L-homoserine → ADP + H+ + O-phospho-L-homoserine in the cytoplasm. homoserine kinase, encoded by THR1.
- H2O + O-phospho-L-homoserine → L-threonine + phosphate in the cytoplasm. threonine synthase, encoded by THR4.
- L-threonine → 2-oxobutanoate + ammonium in the cytoplasm. L-threonine deaminase, encoded by CHA1.
- L-threonine → acetaldehyde + L-glycine in the cytoplasm. threonine aldolase, encoded by GLY1.
- L-serine + THF ⇌ 5,10-methylenetetrahydrofolate + H2O + L-glycine in the cytoplasm. glycine hydroxymethyltransferase, encoded by SHM2. alternative MetaNetX ID MNXR124474 (PR #220)
- H+ + L-aspartate 4-semialdehyde + NADPH → L-homoserine + NADP(+) in the cytoplasm. homoserine dehydrogenase (NADP), encoded by HOM6.
- L-allothreonine + NADP(+) ⇌ H+ + L-2-amino-3-oxobutanoate + NADPH in the cytoplasm. L-allo-threonine dehydrogenase, encoded by ORA1.
- CoA + L-2-amino-3-oxobutanoate → acetyl-CoA + L-glycine in the cytoplasm. glycine C-acetyltransferase, no gene assigned.
- H+ + L-2-amino-3-oxobutanoate → aminoacetone + CO2 in the cytoplasm. L-2-amino-3-oxobutanoate decarboxylation (spontaneous), no gene assigned.
- aminoacetone + H2O + oxygen → ammonium + hydrogen peroxide + methylglyoxal in the cytoplasm. Aminoacetone:oxygen oxidoreductase(deaminating)(flavin-containing), no gene assigned.
- L-serine + NADP(+) → H+ + L-alpha-formylglycine + NADPH in the cytoplasm. L-serine dehydrogenase, encoded by ORA1.
- L-serine + THF ⇌ 5,10-methylenetetrahydrofolate + H2O + L-glycine in the cytoplasm. glycine hydroxymethyltransferase, encoded by SHM1. alternative MetaNetX ID MNXR124474 (PR #220)
- L-glycine + NAD + THF → 5,10-methylenetetrahydrofolate + ammonium + CO2 + NADH in the cytoplasm. glycine cleavage system, encoded by GCV3 and GCV1 and LPD1 and GCV2.
- dihydrolipoamide + NAD → H+ + lipoamide + NADH in the cytoplasm. glycine-cleavage complex (lipoamide), encoded by (GCV3 and GCV1 and LPD1 and GCV2) or (KGD2 and LPD1 and KGD1).
- L-allothreonine → acetaldehyde + L-glycine in the cytoplasm. L-allo-threonine aldolase, encoded by GLY1.
- L-threonine → 2-oxobutanoate + ammonium in the cytoplasm. L-threonine deaminase, encoded by ILV1.
- 3-phosphonato-D-glycerate(3-) + NAD → 3-phospho-hydroxypyruvate + H+ + NADH in the cytoplasm. phosphoglycerate dehydrogenase, encoded by SER3 or SER33.
- 3-phospho-hydroxypyruvate + L-glutamate → 2-oxoglutarate + 3-phospho-serine in the cytoplasm. phosphoserine transaminase, encoded by SER1.
- NAD + 2-hydroxyglutarate ⇌ 2-oxoglutarate + H+ + NADH in the cytoplasm. phosphoglycerate dehydrogenase, encoded by SER33 or SER3. metabolites observed in metabolomics data (PR #156)
- 3-phospho-serine + H2O → L-serine + phosphate in the cytoplasm. phosphoserine phosphatase (L-serine), encoded by SER2.
- L-homocysteine + L-serine → H2O + L-cystathionine in the cytoplasm. cystathionine beta-synthase, encoded by CYS4.
- L-serine → ammonium + pyruvate in the cytoplasm. L-serine deaminase, encoded by CHA1.
- H2O + O-phospho-L-threonine → L-threonine + phosphate in the cytoplasm. acid phosphatase / phosphotransferase, no gene assigned.
- H2O + O-phosphonatooxy-D-serine(2-) ⇌ phosphate + D-Serine in the cytoplasm. D-O-Phosphoserine phosphohydrolase, no gene assigned.

Genes: HOM3, HOM2, CYS4, GCV3, GCV1, LPD1, GCV2, SHM2, SHM1, KGD2, KGD1, HOM6, THR1, GLY1, ORA1, CHA1, ILV1, SER3, SER33, SER2, SER1, THR4

Subsystem: Glycine, serine and threonine metabolism